Pathway: Biosynthesis of amino acids - Kordiimonas sp. SCSIO 12610
KEGG pathway koz01230
Organism: Kordiimonas sp. SCSIO 12610 (Prokaryotes > Bacteria > Alphaproteobacteria > Kordiimonas)
Projected from a reference pathway through KEGG orthologs, so not all of it need apply to this organism.
Only part of this genome's gene assignments is listed here.
Class: Pathway map

## Valine/isoleucine biosynthesis, pyruvate => valine / 2-oxobutanoate => isoleucine (module M00019, complete in this genome)
Step 1: Pyruvate => (S)-2-Acetolactate. (S)-2-Acetolactate + CO2 <=> 2 Pyruvate (R00226, EC 2.2.1.6). Catalysed by acetolactate synthase I/III small subunit: ilvN (KFF44_11450).
Step 2: (S)-2-Acetolactate <=> 3-Hydroxy-3-methyl-2-oxobutanoic acid (R05071, EC 1.1.1.86). Catalysed by ketol-acid reductoisomerase: ilvC (KFF44_11445).
Step 3: 3-Hydroxy-3-methyl-2-oxobutanoic acid => (R)-2,3-Dihydroxy-3-methylbutanoate. (R)-2,3-Dihydroxy-3-methylbutanoate + NADP+ <=> 3-Hydroxy-3-methyl-2-oxobutanoic acid + NADPH + H+ (R04440, EC 1.1.1.86). Catalysed by ketol-acid reductoisomerase: ilvC.
* Alternative to steps 2-3: (S)-2-Acetolactate => (R)-2,3-Dihydroxy-3-methylbutanoate. (R)-2,3-Dihydroxy-3-methylbutanoate + NADP+ <=> (S)-2-Acetolactate + NADPH + H+ (R04439, EC 1.1.1.86). Catalysed by ketol-acid reductoisomerase: ilvC.
Step 4: (R)-2,3-Dihydroxy-3-methylbutanoate => 3-Methyl-2-oxobutanoic acid. (R)-2,3-Dihydroxy-3-methylbutanoate <=> 3-Methyl-2-oxobutanoic acid + H2O (R04441, EC 4.2.1.9). Catalysed by dihydroxy-acid dehydratase: ilvD (KFF44_10460).
Step 5: 3-Methyl-2-oxobutanoic acid <=> L-Valine. L-Valine + 2-Oxoglutarate <=> 3-Methyl-2-oxobutanoic acid + L-Glutamate (R01214, EC 2.6.1.42). Catalysed by branched-chain amino acid aminotransferase: KFF44_11590.
Step 6: New starting compound: 2-Oxobutanoate => (S)-2-Aceto-2-hydroxybutanoate. Pyruvate + 2-Oxobutanoate <=> (S)-2-Aceto-2-hydroxybutanoate + CO2 (R08648, EC 2.2.1.6). Catalysed by acetolactate synthase I/III small subunit: ilvN.
Step 7: (S)-2-Aceto-2-hydroxybutanoate <=> (R)-3-Hydroxy-3-methyl-2-oxopentanoate (R05069, EC 1.1.1.86). Catalysed by ketol-acid reductoisomerase: ilvC.
Step 8: (R)-3-Hydroxy-3-methyl-2-oxopentanoate => (R)-2,3-Dihydroxy-3-methylpentanoate. (R)-2,3-Dihydroxy-3-methylpentanoate + NADP+ <=> (R)-3-Hydroxy-3-methyl-2-oxopentanoate + NADPH + H+ (R05068, EC 1.1.1.86). Catalysed by ketol-acid reductoisomerase: ilvC.
Step 9: (R)-2,3-Dihydroxy-3-methylpentanoate => (S)-3-Methyl-2-oxopentanoic acid. (R)-2,3-Dihydroxy-3-methylpentanoate <=> (S)-3-Methyl-2-oxopentanoic acid + H2O (R05070, EC 4.2.1.9). Catalysed by dihydroxy-acid dehydratase: ilvD.
Step 10: (S)-3-Methyl-2-oxopentanoic acid <=> L-Isoleucine. L-Isoleucine + 2-Oxoglutarate <=> (S)-3-Methyl-2-oxopentanoic acid + L-Glutamate (R02199, EC 2.6.1.42). Catalysed by branched-chain amino acid aminotransferase: KFF44_11590.

## Glycolysis, core module involving three-carbon compounds (module M00002, complete in this genome)
Step 1: Glycerone phosphate <=> D-Glyceraldehyde 3-phosphate. D-Glyceraldehyde 3-phosphate <=> Glycerone phosphate (R01015, EC 5.3.1.1). Catalysed by triosephosphate isomerase (TIM): tpiA (KFF44_09290).
Step 2: D-Glyceraldehyde 3-phosphate <=> 3-Phospho-D-glyceroyl phosphate. D-Glyceraldehyde 3-phosphate + Orthophosphate + NAD+ <=> 3-Phospho-D-glyceroyl phosphate + NADH + H+ (R01061, EC 1.2.1.12). Catalysed by glyceraldehyde 3-phosphate dehydrogenase (phosphorylating): gap (KFF44_14440).
Step 3: 3-Phospho-D-glyceroyl phosphate <=> 3-Phospho-D-glycerate. ATP + 3-Phospho-D-glycerate <=> ADP + 3-Phospho-D-glyceroyl phosphate (R01512, EC 2.7.2.3). Catalysed by phosphoglycerate kinase: KFF44_14435.
Step 4: 3-Phospho-D-glycerate <=> 2-Phospho-D-glycerate. 2-Phospho-D-glycerate <=> 3-Phospho-D-glycerate (R01518, EC 5.4.2.12). Catalysed by 2,3-bisphosphoglycerate-independent phosphoglycerate mutase: gpmI (KFF44_02740).
Step 5: 2-Phospho-D-glycerate <=> Phosphoenolpyruvate. 2-Phospho-D-glycerate <=> Phosphoenolpyruvate + H2O (R00658, EC 4.2.1.11). Catalysed by enolase 1/2/3: eno (KFF44_09265).
Step 6: Phosphoenolpyruvate => Pyruvate. ATP + Pyruvate <=> ADP + Phosphoenolpyruvate (R00200, EC 2.7.1.40). Catalysed by pyruvate kinase: pyk (KFF44_14545).

## Shikimate pathway, phosphoenolpyruvate + erythrose-4P => chorismate (module M00022, complete in this genome)
Step 1: Phosphoenolpyruvate + D-Erythrose 4-phosphate => 2-Dehydro-3-deoxy-D-arabino-heptonate 7-phosphate. Reaction R01826.
Step 2: 2-Dehydro-3-deoxy-D-arabino-heptonate 7-phosphate => 3-Dehydroquinate. 2-Dehydro-3-deoxy-D-arabino-heptonate 7-phosphate <=> 3-Dehydroquinate + Orthophosphate (R03083, EC 4.2.3.4). Catalysed by 3-dehydroquinate synthase: aroB (KFF44_02170).
Step 3: 3-Dehydroquinate => 3-Dehydroshikimate. 3-Dehydroquinate <=> 3-Dehydroshikimate + H2O (R03084, EC 4.2.1.10). Catalysed by 3-dehydroquinate dehydratase II: aroQ (KFF44_08255).
Step 4: 3-Dehydroshikimate => Shikimate. Shikimate + NADP+ <=> 3-Dehydroshikimate + NADPH + H+ (R02413, EC 1.1.1.25). Catalysed by shikimate dehydrogenase: aroE (KFF44_00840).
Step 5: Shikimate => Shikimate 3-phosphate. Reaction R02412.
Step 6: Shikimate 3-phosphate => 5-O-(1-Carboxyvinyl)-3-phosphoshikimate. Phosphoenolpyruvate + Shikimate 3-phosphate <=> Orthophosphate + 5-O-(1-Carboxyvinyl)-3-phosphoshikimate (R03460, EC 2.5.1.19). Catalysed by 3-phosphoshikimate 1-carboxyvinyltransferase: aroA (KFF44_00160).
Step 7: 5-O-(1-Carboxyvinyl)-3-phosphoshikimate => Chorismate. 5-O-(1-Carboxyvinyl)-3-phosphoshikimate <=> Chorismate + Orthophosphate (R01714, EC 4.2.3.5). Catalysed by chorismate synthase: aroC (KFF44_07675).

## Tryptophan biosynthesis, chorismate => tryptophan (module M00023, complete in this genome)
Step 1: Chorismate => Anthranilate. Chorismate + Ammonia <=> Anthranilate + Pyruvate + H2O (R00985, EC 4.1.3.27). Catalysed by anthranilate synthase component I: trpE (KFF44_09300). Alternatively: Chorismate + L-Glutamine <=> Anthranilate + Pyruvate + L-Glutamate (R00986, EC 4.1.3.27). Catalysed by anthranilate synthase component I: trpE.
Step 2: Anthranilate => N-(5-Phospho-D-ribosyl)anthranilate. N-(5-Phospho-D-ribosyl)anthranilate + Diphosphate <=> Anthranilate + 5-Phospho-alpha-D-ribose 1-diphosphate (R01073, EC 2.4.2.18). Catalysed by anthranilate phosphoribosyltransferase: trpD (KFF44_09320).
Step 3: N-(5-Phospho-D-ribosyl)anthranilate => 1-(2-Carboxyphenylamino)-1-deoxy-D-ribulose 5-phosphate. Reaction R03509.
Step 4: 1-(2-Carboxyphenylamino)-1-deoxy-D-ribulose 5-phosphate => Indoleglycerol phosphate. 1-(2-Carboxyphenylamino)-1-deoxy-D-ribulose 5-phosphate <=> Indoleglycerol phosphate + CO2 + H2O (R03508, EC 4.1.1.48). Catalysed by indole-3-glycerol phosphate synthase: trpC (KFF44_09325).
Step 5: Indoleglycerol phosphate => L-Tryptophan. L-Serine + Indoleglycerol phosphate <=> L-Tryptophan + D-Glyceraldehyde 3-phosphate + H2O (R02722, EC 4.2.1.20). Catalysed by tryptophan synthase alpha chain: trpA (KFF44_15660); tryptophan synthase beta chain: trpB (KFF44_15655).

## Ornithine biosynthesis, glutamate => ornithine (module M00028, complete in this genome)
Step 1: L-Glutamate => N-Acetyl-L-glutamate. Acetyl-CoA + L-Glutamate <=> CoA + N-Acetyl-L-glutamate (R00259, EC 2.3.1.1). Catalysed by glutamate N-acetyltransferase / amino-acid N-acetyltransferase: argJ (KFF44_02245).
Step 2: N-Acetyl-L-glutamate => N-Acetyl-L-glutamate 5-phosphate. ATP + N-Acetyl-L-glutamate <=> ADP + N-Acetyl-L-glutamate 5-phosphate (R02649, EC 2.7.2.8). Catalysed by acetylglutamate kinase: argB (KFF44_15425).
Step 3: N-Acetyl-L-glutamate 5-phosphate => N-Acetyl-L-glutamate 5-semialdehyde. Reaction R03443.
Step 4: N-Acetyl-L-glutamate 5-semialdehyde => N-Acetylornithine. N-Acetylornithine + 2-Oxoglutarate <=> N-Acetyl-L-glutamate 5-semialdehyde + L-Glutamate (R02283, EC 2.6.1.11). Catalysed by acetylornithine/N-succinyldiaminopimelate aminotransferase: KFF44_00040.
Step 5: N-Acetylornithine => L-Ornithine. N-Acetylornithine + H2O <=> Acetate + L-Ornithine (R00669, EC 3.5.1.16). Catalysed by acetylornithine deacetylase: argE (KFF44_10710). Alternatively: N-Acetylornithine + L-Glutamate <=> L-Ornithine + N-Acetyl-L-glutamate (R02282, EC 2.3.1.35). Catalysed by glutamate N-acetyltransferase / amino-acid N-acetyltransferase: argJ.

## Pentose phosphate pathway, non-oxidative phase, fructose-6P => ribose-5P (module M00007, complete in this genome)
Step 1: D-Fructose 6-phosphate + D-Glyceraldehyde 3-phosphate <=> D-Erythrose 4-phosphate + D-Xylulose 5-phosphate (R01067, EC 2.2.1.1). Catalysed by transketolase: tkt (KFF44_14445).
Step 2: D-Erythrose 4-phosphate + D-Fructose 6-phosphate <=> Sedoheptulose 7-phosphate + D-Glyceraldehyde 3-phosphate. Sedoheptulose 7-phosphate + D-Glyceraldehyde 3-phosphate <=> D-Erythrose 4-phosphate + D-Fructose 6-phosphate (R08575, EC 2.2.1.2). Catalysed by transaldolase: fsa (KFF44_02675).
Step 3: Sedoheptulose 7-phosphate + D-Glyceraldehyde 3-phosphate <=> D-Ribose 5-phosphate + D-Xylulose 5-phosphate (R01641, EC 2.2.1.1). Catalysed by transketolase: tkt.
Step 4: D-Xylulose 5-phosphate <=> D-Ribulose 5-phosphate. D-Ribulose 5-phosphate <=> D-Xylulose 5-phosphate (R01529, EC 5.1.3.1). Catalysed by ribulose-phosphate 3-epimerase: KFF44_01320.
Step 5: D-Ribulose 5-phosphate <=> D-Ribose 5-phosphate. D-Ribose 5-phosphate <=> D-Ribulose 5-phosphate (R01056, EC 5.3.1.6). Catalysed by ribose 5-phosphate isomerase B: rpiB (KFF44_09815).

## Serine biosynthesis, glycerate-3P => serine (module M00020, complete in this genome)
Step 1: 3-Phospho-D-glycerate <=> 3-Phosphonooxypyruvate. 3-Phospho-D-glycerate + NAD+ <=> 3-Phosphonooxypyruvate + NADH + H+ (R01513, EC 1.1.1.95). Catalysed by D-3-phosphoglycerate dehydrogenase / 2-oxoglutarate reductase: serA (KFF44_06040).
Step 2: 3-Phosphonooxypyruvate <=> O-Phospho-L-serine. O-Phospho-L-serine + 2-Oxoglutarate <=> 3-Phosphonooxypyruvate + L-Glutamate (R04173, EC 2.6.1.52). Catalysed by phosphoserine aminotransferase: KFF44_06035.
Step 3: O-Phospho-L-serine => L-Serine. O-Phospho-L-serine + H2O <=> L-Serine + Orthophosphate (R00582, EC 3.1.3.3). Catalysed by phosphoserine phosphatase: serB (KFF44_11465).

## Histidine biosynthesis, PRPP => histidine (module M00026, partly present)
Step 1: 5-Phospho-alpha-D-ribose 1-diphosphate => 1-(5-Phospho-D-ribosyl)-ATP. 1-(5-Phospho-D-ribosyl)-ATP + Diphosphate <=> ATP + 5-Phospho-alpha-D-ribose 1-diphosphate (R01071, EC 2.4.2.17). Catalysed by ATP phosphoribosyltransferase: KFF44_01985.
Step 2: 1-(5-Phospho-D-ribosyl)-ATP => Phosphoribosyl-AMP. Reaction R04035.
Step 3: Phosphoribosyl-AMP => 5-(5-Phospho-D-ribosylaminoformimino)-1-(5-phosphoribosyl)-imidazole-4-carboxamide. Phosphoribosyl-AMP + H2O <=> 5-(5-Phospho-D-ribosylaminoformimino)-1-(5-phosphoribosyl)-imidazole-4-carboxamide (R04037, EC 3.5.4.19). Catalysed by phosphoribosyl-AMP cyclohydrolase: hisI (KFF44_03460).
Step 4: 5-(5-Phospho-D-ribosylaminoformimino)-1-(5-phosphoribosyl)-imidazole-4-carboxamide <=> N-(5'-Phospho-D-1'-ribulosylformimino)-5-amino-1-(5''-phospho-D-ribosyl)-4-imidazolecarboxamide (R04640, EC 5.3.1.16). Catalysed by phosphoribosylformimino-5-aminoimidazole carboxamide ribotide isomerase: hisA (KFF44_00635).
Step 5: N-(5'-Phospho-D-1'-ribulosylformimino)-5-amino-1-(5''-phospho-D-ribosyl)-4-imidazolecarboxamide => D-erythro-1-(Imidazol-4-yl)glycerol 3-phosphate. N-(5'-Phospho-D-1'-ribulosylformimino)-5-amino-1-(5''-phospho-D-ribosyl)-4-imidazolecarboxamide + L-Glutamine <=> D-erythro-1-(Imidazol-4-yl)glycerol 3-phosphate + 1-(5'-Phosphoribosyl)-5-amino-4-imidazolecarboxamide + L-Glutamate (R04558, EC 4.3.2.10). Catalysed by imidazole glycerol-phosphate synthase subunit HisF: hisF (KFF44_00640); imidazole glycerol-phosphate synthase subunit HisH: hisH (KFF44_00630).
Step 6: D-erythro-1-(Imidazol-4-yl)glycerol 3-phosphate => 3-(Imidazol-4-yl)-2-oxopropyl phosphate. D-erythro-1-(Imidazol-4-yl)glycerol 3-phosphate <=> 3-(Imidazol-4-yl)-2-oxopropyl phosphate + H2O (R03457, EC 4.2.1.19). Catalysed by imidazoleglycerol-phosphate dehydratase: hisB (KFF44_00625).
Step 7: 3-(Imidazol-4-yl)-2-oxopropyl phosphate => L-Histidinol phosphate. Reaction R03243.
Step 8: L-Histidinol phosphate => L-Histidinol. Reaction R03013.
Step 9: L-Histidinol => L-Histidinal. L-Histidinol + NAD+ <=> L-Histidinal + NADH + H+ (R03012, EC 1.1.1.23). Catalysed by histidinol dehydrogenase: hisD (KFF44_01990).
Step 10: L-Histidinal => L-Histidine. L-Histidinal + H2O + NAD+ <=> L-Histidine + NADH + H+ (R01163, EC 1.1.1.23). Catalysed by histidinol dehydrogenase: hisD.

## Isoleucine biosynthesis, pyruvate => 2-oxobutanoate (module M00535, partly present)
Step 1: Pyruvate => (R)-2-Methylmalate. Reaction R07399.
Step 2: (R)-2-Methylmalate => 2-Methylmaleate. (R)-2-Methylmalate <=> 2-Methylmaleate + H2O (R03896, EC 4.2.1.35). Catalysed by 3-isopropylmalate/(R)-2-methylmalate dehydratase large subunit: leuC (KFF44_14770); 3-isopropylmalate/(R)-2-methylmalate dehydratase small subunit: leuD (KFF44_14765).
Step 3: 2-Methylmaleate => D-erythro-3-Methylmalate. 2-Methylmaleate + H2O <=> D-erythro-3-Methylmalate (R03898, EC 4.2.1.35). Catalysed by 3-isopropylmalate/(R)-2-methylmalate dehydratase large subunit: leuC; 3-isopropylmalate/(R)-2-methylmalate dehydratase small subunit: leuD.
Step 4: D-erythro-3-Methylmalate => 2-Oxobutanoate. 2-Oxobutanoate + CO2 + NADH + H+ <=> D-erythro-3-Methylmalate + NAD+ (R00994, EC 1.1.1.85). Catalysed by 3-isopropylmalate dehydrogenase: leuB (KFF44_14760).

## Arginine biosynthesis, ornithine => arginine (module M00844, partly present)
Step 1: Carbamoyl phosphate + L-Ornithine => L-Citrulline. Carbamoyl phosphate + L-Ornithine <=> Orthophosphate + L-Citrulline (R01398, EC 2.1.3.3). Catalysed by ornithine carbamoyltransferase: argF (KFF44_00035).
Step 2: L-Citrulline + L-Aspartate => N-(L-Arginino)succinate. Reaction R01954.
Step 3: N-(L-Arginino)succinate => L-Arginine + Fumarate. N-(L-Arginino)succinate <=> Fumarate + L-Arginine (R01086, EC 4.3.2.1). Catalysed by argininosuccinate lyase: argH (KFF44_15280).

## Further reactions
* 2,3,4,5-Tetrahydrodipicolinate => N-Succinyl-2-L-amino-6-oxoheptanedioate. Succinyl-CoA + 2,3,4,5-Tetrahydrodipicolinate + H2O <=> CoA + N-Succinyl-2-L-amino-6-oxoheptanedioate (R04365, EC 2.3.1.117). Catalysed by 2,3,4,5-tetrahydropyridine-2,6-dicarboxylate N-succinyltransferase: dapD (KFF44_15450).
* N-Succinyl-2-L-amino-6-oxoheptanedioate => N-Succinyl-LL-2,6-diaminoheptanedioate. N-Succinyl-LL-2,6-diaminoheptanedioate + 2-Oxoglutarate <=> N-Succinyl-2-L-amino-6-oxoheptanedioate + L-Glutamate (R04475, EC 2.6.1.17). Catalysed by acetylornithine/N-succinyldiaminopimelate aminotransferase: KFF44_00040.
* N-Succinyl-LL-2,6-diaminoheptanedioate => LL-2,6-Diaminoheptanedioate. N-Succinyl-LL-2,6-diaminoheptanedioate + H2O <=> Succinate + LL-2,6-Diaminoheptanedioate (R02734, EC 3.5.1.18). Catalysed by succinyl-diaminopimelate desuccinylase: dapE (KFF44_15455).
* L-Homoserine => O-Phospho-L-homoserine. ATP + L-Homoserine <=> ADP + O-Phospho-L-homoserine (R01771, EC 2.7.1.39). Catalysed by homoserine kinase type II: thrB (KFF44_13965).
* L-Cystathionine => L-Homocysteine. L-Cystathionine + H2O <=> L-Homocysteine + Ammonia + Pyruvate (R01286, EC 4.4.1.13). Catalysed by cysteine-S-conjugate beta-lyase: metC (KFF44_06985).
* L-Homocysteine => L-Methionine. 5-Methyltetrahydrofolate + L-Homocysteine <=> Tetrahydrofolate + L-Methionine (R00946, EC 2.1.1.13). Catalysed by 5-methyltetrahydrofolate--homocysteine methyltransferase: metH (KFF44_11745).
* N-Acetyl-L-citrulline => L-Citrulline. N-Acetyl-L-citrulline + H2O <=> Acetate + L-Citrulline (R09107, EC 3.5.1.16). Catalysed by acetylornithine deacetylase: argE.
* L-Threonine => 2-Oxobutanoate. L-Threonine <=> 2-Oxobutanoate + Ammonia (R00996, EC 4.3.1.19). Catalysed by threonine dehydratase: KFF44_10280.
* L-Methionine => S-Adenosyl-L-methionine. Orthophosphate + Diphosphate + S-Adenosyl-L-methionine <=> ATP + L-Methionine + H2O (R00177, EC 2.5.1.6). Catalysed by S-adenosylmethionine synthetase: metK (KFF44_15705).
* O-Phospho-L-homoserine => L-Threonine. O-Phospho-L-homoserine + H2O <=> L-Threonine + Orthophosphate (R01466, EC 4.2.3.1). Catalysed by threonine synthase: KFF44_13670, KFF44_14015.
* D-Fructose 1,6-bisphosphate <=> D-Glyceraldehyde 3-phosphate. D-Fructose 1,6-bisphosphate <=> Glycerone phosphate + D-Glyceraldehyde 3-phosphate (R01068, EC 4.1.2.13). Catalysed by fructose-bisphosphate aldolase, class II: fbaA (KFF44_14420).
* Chorismate <=> Prephenate (R01715, EC 5.4.99.5). Catalysed by chorismate mutase: KFF44_05940.
* Citrate <=> Isocitrate (R01324, EC 4.2.1.3). Catalysed by aconitate hydratase A / 2-methylisocitrate dehydratase: acnA (KFF44_00500).
* O-Acetyl-L-serine + Hydrogen sulfide => L-Cysteine. O-Acetyl-L-serine + Hydrogen sulfide <=> L-Cysteine + Acetate (R00897, EC 2.5.1.47). Catalysed by cysteine synthase: cysK (KFF44_00355), KFF44_07840.
* alpha-Isopropylmalate => (2R,3S)-3-Isopropylmalate. (2R,3S)-3-Isopropylmalate <=> alpha-Isopropylmalate (R10170, EC 4.2.1.33). Catalysed by 3-isopropylmalate/(R)-2-methylmalate dehydratase large subunit: leuC; 3-isopropylmalate/(R)-2-methylmalate dehydratase small subunit: leuD.
* (2R,3S)-3-Isopropylmalate => 4-Methyl-2-oxopentanoate. (2R,3S)-3-Isopropylmalate + NAD+ <=> 4-Methyl-2-oxopentanoate + CO2 + NADH + H+ (R10052, EC 1.1.1.85). Catalysed by 3-isopropylmalate dehydrogenase: leuB.
* L-Aspartate => L-Asparagine. ATP + L-Aspartate + L-Glutamine + H2O <=> AMP + Diphosphate + L-Asparagine + L-Glutamate (R00578, EC 6.3.5.4). Catalysed by asparagine synthase (glutamine-hydrolysing): asnB (KFF44_09930).
* L-Glutamate => L-Glutamine. ATP + L-Glutamate + Ammonia <=> ADP + Orthophosphate + L-Glutamine (R00253, EC 6.3.1.2). Catalysed by glutamine synthetase: glnA (KFF44_09615).
* L-Glutamine => L-Glutamate. 2 L-Glutamate + NADP+ <=> L-Glutamine + 2-Oxoglutarate + NADPH + H+ (R00114, EC 1.4.1.13). Catalysed by glutamate synthase (NADPH) large chain: gltB (KFF44_00530); glutamate synthase (NADPH) small chain: KFF44_00535.
* L-Threonine <=> Glycine. L-Threonine <=> Glycine + Acetaldehyde (R00751, EC 4.1.2.48). Catalysed by threonine aldolase: ltaE (KFF44_03810).
* Glycine <=> L-Serine. 5,10-Methylenetetrahydrofolate + Glycine + H2O <=> Tetrahydrofolate + L-Serine (R00945, EC 2.1.2.1). Catalysed by glycine hydroxymethyltransferase: KFF44_09810.
* L-Serine => Pyruvate. L-Serine <=> Pyruvate + Ammonia (R00220, EC 4.3.1.17, 4.3.1.19). Catalysed by L-serine dehydratase: KFF44_15975; threonine dehydratase: KFF44_10280.
* O-Phospho-L-serine => L-Cysteine. O-Phospho-L-serine + Hydrogen sulfide <=> L-Cysteine + Orthophosphate (R07274, EC 2.5.1.47). Catalysed by cysteine synthase: cysK, KFF44_07840.
* L-Phenylalanine => L-Tyrosine. Tetrahydrobiopterin + L-Phenylalanine + Oxygen <=> Dihydrobiopterin + L-Tyrosine + H2O (R01795, EC 1.14.16.1). Catalysed by phenylalanine-4-hydroxylase: KFF44_07890, phhA (KFF44_12990).
* L-Histidinol => L-Histidine. L-Histidinol + 2 NAD+ + H2O <=> L-Histidine + 2 NADH + 2 H+ (R01158, EC 1.1.1.23). Catalysed by histidinol dehydrogenase: hisD.
* L-Leucine <=> 4-Methyl-2-oxopentanoate. L-Leucine + 2-Oxoglutarate <=> 4-Methyl-2-oxopentanoate + L-Glutamate (R01090, EC 2.6.1.42). Catalysed by branched-chain amino acid aminotransferase: KFF44_11590.

## Modules complete in this genome
* Valine/isoleucine biosynthesis, pyruvate => valine / 2-oxobutanoate => isoleucine (M00019)
* Serine biosynthesis, glycerate-3P => serine (M00020)
* Cysteine biosynthesis, serine => cysteine (M00021)
* Shikimate pathway, phosphoenolpyruvate + erythrose-4P => chorismate (M00022)
* Tryptophan biosynthesis, chorismate => tryptophan (M00023)
* Ornithine biosynthesis, glutamate => ornithine (M00028)
* Citrate cycle, first carbon oxidation, oxaloacetate => 2-oxoglutarate (M00010)
* Glycolysis, core module involving three-carbon compounds (M00002)
* Pentose phosphate pathway, non-oxidative phase, fructose-6P => ribose-5P (M00007)
* Lysine biosynthesis, succinyl-DAP pathway, aspartate => lysine (M00016)
* Isoleucine biosynthesis, threonine => 2-oxobutanoate => isoleucine (M00570)
* Leucine biosynthesis, 2-oxoisovalerate => 2-oxoisocaproate (M00432)
